AGORA2 Bacillus thuringiensis Bt407: Folate metabolism
Organism: Bacillus thuringiensis Bt407
22 reactions and 17 genes.

1. 4-amino-4-deoxychorismate synthase (ADCS), EC 2.6.1.85
   chorismate + L-glutamine -> 4-amino-4-deoxychorismate + L-glutamate  (cytosol)
   Genes: BTB_RS00390 or BTB_RS06335 or BTB_RS00385
   MetaNetX MNXR30623

2. 4-aminobenzoate synthase (ADCL), EC 4.1.3.38
   4-amino-4-deoxychorismate -> 4-Aminobenzoate + H+ + Pyruvate  (cytosol)
   Genes: BTB_RS00395
   MetaNetX MNXR467

3. dihydropteroate synthase (DHPS), EC 2.5.1.15
   2-Amino-4-hydroxy-6-hydroxymethyl-7,8-dihydropteridine + 4-Aminobenzoate -> Dihydropteroate + H2O  (cytosol)
   Genes: BTB_RS00400
   MetaNetX MNXR1587

4. dihydrofolate synthase (DHFS), EC 6.3.2.12
   ATP + Dihydropteroate + L-glutamate -> ADP + 7,8-Dihydrofolate + H+ + phosphate  (cytosol)
   Genes: BTB_RS22600 and BTB_RS22600
   MetaNetX MNXR32670

5. dihydrofolate reductase (DHFOR2), EC 1.5.1.3
   7,8-Dihydrofolate + NADP+ <-> Folate + NADPH  (cytosol)
   Genes: BTB_RS11180 or BTB_RS03290
   MetaNetX MNXR2269

6. Dihydrofolate Reductase (DHFR), EC 1.5.1.3
   7,8-Dihydrofolate + H+ + NADPH <-> NADP+ + 5,6,7,8-Tetrahydrofolate  (cytosol)
   Genes: BTB_RS03290 or BTB_RS11180
   Rhea 15012; KEGG R00939; MetaNetX MNXR97401

7. TetrahydrofolateL-glutamate gamma-ligase (ADP-forming) (FPGS_tm), EC 6.3.2.17
   ATP + L-glutamate + 5,6,7,8-Tetrahydrofolate -> ADP + H+ + phosphate + Tetrahydrofolyl-[Glu](2)  (cytosol)
   Genes: BTB_RS22600 and BTB_RS22600
   MetaNetX MNXR82872

8. Formate-Tetrahydrofolate Ligase (FTHFL), EC 6.3.2.17
   ATP + Formate + 5,6,7,8-Tetrahydrofolate -> 10-Formyltetrahydrofolate + ADP + phosphate  (cytosol)
   Genes: BTB_RS10660
   MetaNetX MNXR2319

9. Folylpolyglutamate Synthetase (10Fthf) (FPGS7), EC 6.3.2.17
   10-Formyltetrahydrofolate + ATP + 4 L-glutamate -> 10-formyltetrahydrofolate-[Glu](5) + ADP + 3 H2O + H+ + phosphate  (cytosol)
   Genes: BTB_RS22600 and BTB_RS22600
   MetaNetX MNXR81305

10. Methenyltetrahydrofolate Cyclohydrolase (MTHFC), EC 3.5.4.9
   H2O + 5,10-Methenyltetrahydrofolate <-> 10-Formyltetrahydrofolate + H+  (cytosol)
   Genes: BTB_RS10660 or (BTB_RS21245 and BTB_RS21245)
   Rhea 23703; KEGG R01655; MetaNetX MNXR101748

11. Glutamate formiminotransferase (EC 2.1.2.5) @ Glutamate formyltransferase (GLUFORT)
   5-Formiminotetrahydrofolate + L-glutamate <-> N-Formimidoyl-L-glutamate + H+ + 5,6,7,8-Tetrahydrofolate  (cytosol)
   MetaNetX MNXR32839

12. dihydropteroate synthase (FOLD3), EC 2.5.1.15
   2-Amino-4-hydroxy-6-hydroxymethyl-7,8-dihydropteridine diphosphate + 4-Aminobenzoate -> Dihydropteroate + Diphosphate  (cytosol)
   Genes: BTB_RS00400
   MetaNetX MNXR69004

13. alkaline phosphatase (Dihydroneopterin) (AKP1), EC 3.1.3.1
   7,8-dihydroneopterin 3-triphosphate(4-) + 3 H2O -> Dihydroneopterin + 2 H+ + 3 phosphate  (cytosol)
   Genes: BTB_RS22070 or BTB_RS15280
   MetaNetX MNXR603

14. dihydroneopterin aldolase (DHNPA), EC 4.1.2.25
   Dihydroneopterin -> 2-Amino-4-hydroxy-6-hydroxymethyl-7,8-dihydropteridine + glycolaldehyde  (cytosol)
   Genes: BTB_RS00405
   MetaNetX MNXR1567

15. 2-amino-4-hydroxy-6-hydroxymethyldihydropteridine diphosphokinase (HPPK), EC 2.7.6.3
   2-Amino-4-hydroxy-6-hydroxymethyl-7,8-dihydropteridine + ATP -> 2-Amino-4-hydroxy-6-hydroxymethyl-7,8-dihydropteridine diphosphate + AMP + H+  (cytosol)
   Genes: BTB_RS00410
   MetaNetX MNXR55638

16. 5-Formethyltetrahydrofolate Cyclo-Ligase (FTHFCL), EC 6.3.3.2
   5-formyltetrahydrofolate(2-) + ATP -> ADP + 5,10-Methenyltetrahydrofolate + phosphate  (cytosol)
   Genes: BTB_RS21670
   Rhea 10491; KEGG R02301; MetaNetX MNXR99668

17. Methylenetetrahydrofolate Dehydrogenase (NADP) (MTHFD), EC 1.5.1.5
   5,10-Methylenetetrahydrofolate + NADP+ <-> 5,10-Methenyltetrahydrofolate + NADPH  (cytosol)
   Genes: BTB_RS21245 and BTB_RS21245
   Rhea 22815; KEGG R01220; MetaNetX MNXR101749

18. methylenetetrahydrofolate reductase NADPH2 (METFR), EC 1.5.1.20
   5-Methyltetrahydrofolate + NADP+ <-> 2 H+ + 5,10-Methylenetetrahydrofolate + NADPH  (cytosol)
   Genes: BTB_RS21620
   MetaNetX MNXR3645

19. GTP 7, 8-8, 9-Dihydrolase (r0120), EC 3.5.4.16
   GTP + H2O -> Formamidopyrimidine nucleoside triphosphate  (cytosol)
   Genes: BTB_RS07660
   MetaNetX MNXR2834

20. Formamidopyrimidine Nucleoside Triphosphate 7, 8-8, 9-Dihydrolase (r0775), EC 3.5.4.16
   Formamidopyrimidine nucleoside triphosphate + H2O -> 2,5-Diaminopyrimidine nucleoside triphosphate + Formate + H+  (cytosol)
   Genes: BTB_RS07660
   MetaNetX MNXR85297

21. GTP 7, 8-8, 9-Dihydrolase (r0777), EC 3.5.4.16
   2,5-Diaminopyrimidine nucleoside triphosphate -> 2,5-Diamino-6-(5-triphosphoryl-3,4-trihydroxy-2-oxopentyl)- amino-4-oxopyrimidine  (cytosol)
   Genes: BTB_RS07660
   MetaNetX MNXR74388

22. 2-Amino-4-Hydroxy-6- (Erythro-1, 2, 3-Trihydroxypropyl) Dihydropteridine Triphosphate 7, 8-8, 9-Dihydrolase (r0708), EC 3.5.4.16
   7,8-dihydroneopterin 3-triphosphate(4-) + H2O -> 2,5-Diamino-6-(5-triphosphoryl-3,4-trihydroxy-2-oxopentyl)- amino-4-oxopyrimidine  (cytosol)
   Genes: BTB_RS07660
   MetaNetX MNXR74304

Genes: BTB_RS00395, BTB_RS00390, BTB_RS06335, BTB_RS00385, BTB_RS22070, BTB_RS15280, BTB_RS11180, BTB_RS03290, BTB_RS22600, BTB_RS00405, BTB_RS00400, BTB_RS21670, BTB_RS10660, BTB_RS00410, BTB_RS21620, BTB_RS21245, BTB_RS07660